Glutamate metabolism in Enterococcus faecalis B2864
Subsystem of AGORA2 Enterococcus faecalis B2864, a genome-scale metabolic model of Enterococcus faecalis B2864, version 2.01. It holds 6 reactions and 6 genes.

1. glutamate racemase, EC 5.1.1.3
   D-Glutamate <-> L-glutamate  (cytosol)
   Genes: 1157392.3.1084.peg

2. L-Alanine Transaminase, EC 2.6.1.2
   2-Oxoglutarate + L-alanine <-> L-glutamate + Pyruvate  (cytosol)
   Genes: 1157392.3.1268.peg

3. Glutamine Synthetase, EC 6.3.1.2
   ATP + L-glutamate + Ammonium -> ADP + L-glutamine + H+ + phosphate  (cytosol)
   Genes: 1157392.3.2073_18.peg

4. L-Glutamate:NADP+ oxidoreductase (transaminating), EC 1.4.1.13
   2 L-glutamate + NADP+ <-> 2-Oxoglutarate + L-glutamine + H+ + NADPH  (cytosol)
   Genes: unknown gene and (SOQ_RS16830 or SOQ_RS16730)

5. glutamate synthase (NADH2), EC 1.4.1.13
   2-Oxoglutarate + L-glutamine + H+ + NADH -> 2 L-glutamate + NAD+  (cytosol)
   Genes: 1157392.3.2361_2.peg

6. 1-pyrroline-5-carboxylate dehydrogenase, EC 1.5.1.12
   1-Pyrroline-5-carboxylate + 2 H2O + NAD+ -> L-glutamate + H+ + NADH  (cytosol)

Genes: 1157392.3.1268.peg, 1157392.3.2073_18.peg, SOQ_RS16830, SOQ_RS16730, 1157392.3.1084.peg, 1157392.3.2361_2.peg